AGORA2 Escherichia coli 541 1: Fluorobenzoate degradation
Organism: Escherichia coli 541 1
3 reactions and 1 gene.

reaction | equation | compartment | EC | gene rule | PMID
3-fluorocyclohexadiene-cis,cis-1,2-diol-1-carboxylate:NAD+oxidoreductase (decarboxylating) | 3-Fluorocyclohexadiene-cis,cis-1,2-diol-1-carboxylate + NAD+ => 3-Fluorocatechol + CO2 + NADH | cytosol | - | WP_000347664.1 | -
4-fluorocyclohexadiene-cis,cis-1,2-diol-1-carboxylate:NAD+oxidoreductase (decarboxylating) | 4-Fluorocyclohexadiene-cis,cis-1,2-diol-1-carboxylate + NAD+ <=> 4-Fluorocatechol + CO2 + NADH | cytosol | - | WP_000347664.1 | -
5-Fluorocyclohexadiene-cis,cis-1,2-diol-1-carboxylate:NAD+oxidoreductase (decarboxylating) | 5-Fluorocyclohexadiene-cis,cis-1,2-diol-1-carboxylate + NAD+ <=> 4-Fluorocatechol + CO2 + NADH | cytosol | - | WP_000347664.1 | -